One subsystem of 892 (emmaatlls/git_repository_emma), a genome-scale metabolic model of an organism or community that the file does not name: 6 reactions and 8 genes.
The model file names no subsystems; reactions are grouped by the subsystem or pathway that their identifiers have in BiGG, VMH, KEGG or MetaCyc, so a group may be only a fragment of its pathway.

- 2 H+ [cytosol] + Menaquinol 8 [cytosol] + 0.5 O2 [cytosol] -> H2O [cytosol] + 2 H+ [extracellular space] + Menaquinone 8 [cytosol]. CYTBD2, encoded by OIDAAP_01669.
- Ethanolamine + Reduced FMN + O2 -> Acetaldehyde + FMN C17H19N4O9P + Nitrite + 6 H+ in the cytosol. Nitronate Monooxygenase, encoded by OIDAAP_02327 or OIDAAP_06148.
- Hydrogen peroxide + Methanol -> Formaldehyde + 2 H2O in the cytosol. Peroxidase (multiple substrates) (EC 1.11.1.21, 1.11.1.6, 1.11.1.7), encoded by OIDAAP_01932.
- Formaldehyde + H2O + NAD+ -> Formate + 2 H+ + NADH in the cytosol. Aldehyde dehydrogenase  formaldehyde  NAD (EC 1.2.1.46), encoded by OIDAAP_03814.
- Carboxymycobactin T (R=8 carbon, final carbon is carboxyl group) [cytosol] + Iron (Fe3+) [extracellular space] -> Iron(III) chelated carboxymycobactin T (R=8 carbon, final carbon is carboxyl group) [cytosol]. CMCBTFL, encoded by OIDAAP_01285 and OIDAAP_04254 and OIDAAP_04270.
- Iron(III) chelated carboxymycobactin T (R=8 carbon, final carbon is carboxyl group) -> Carboxymycobactin T (R=8 carbon, final carbon is carboxyl group) + Iron (Fe3+) + H+ in the cytosol. CMCBTFU, encoded by OIDAAP_01285 and OIDAAP_04254 and OIDAAP_04270.

Genes: OIDAAP_03814, OIDAAP_01285, OIDAAP_04254, OIDAAP_04270, OIDAAP_01669, OIDAAP_02327, OIDAAP_06148, OIDAAP_01932

Subsystem: Redox Metabolism